Cardiolipin Biosynthesis CL(14:1(9Z)/14:1(9Z)/16:1(9Z)/20:1(11Z)) (PW010631)

Organism: Saccharomyces cerevisiae S288C
Source: YMDB

Proteins
Probable 1-acyl-sn-glycerol-3-phosphate acyltransferase (SLC1, YDL052C, P33333); Glycerol-3-phosphate O-acyltransferase 1 (GPT1, YBL011W, P32784); Glycerol-3-phosphate O-acyltransferase 2 (GPT2, YKR067W, P36148); Lysophospholipid acyltransferase (ALE1, YOR175C, Q08548); CDP-diacylglycerol--glycerol-3-phosphate 3-phosphatidyltransferase (PGS1, YCL004W, P25578); Phosphatidate cytidylyltransferase (CDS1, YBR029C, P38221); Cardiolipin synthase (CRD1, YDL142C, Q07560); Lipase 5 (TGL5, YOR081C, Q12043); Lipase 4 (TGL4, YKR089C, P36165); Phosphatidylglycerophosphatase GEP4, mitochondrial (GEP4, YHR100C, P38812); Taz1p (N1NWI7); Cld1p (N1P9W4); Mitochondrial distribution and morphology protein 35 (MDM35, YKL053C-A, O60200); Mitochondrial distribution and morphology protein 10 (MDM10, YAL010C, P18409); Maintenance of mitochondrial morphology protein 1 (MMM1, YLL006W, P41800); Mitochondrial distribution and morphology protein 34 (MDM34, YGL219C, P53083); Phosphatidate cytidylyltransferase, mitochondrial (TAM41, YGR046W, P53230); Protein UPS1, mitochondrial (UPS1, YLR193C, Q05776); Lysophosphatidic acid:oleoyl-CoA acyltransferase 1 (LOA1, YPR139C, Q06508); Mitochondrial distribution and morphology protein 12 (MDM12, YOL009C, Q92328)

Metabolites
Coenzyme A; Glycerol 3-phosphate; Pyrophosphate; LPA(16:0/0:0); Cytidine triphosphate; Palmityl-CoA; Dihydroxyacetone phosphate; Cytidine monophosphate; NADPH; NADP; hexadec-2-enoyl-CoA; palmitoyl-CoA; hydron; water; phosphate; PA(16:0/16:1(9Z)); CL(14:1(9Z)/14:1(9Z)/16:1(9Z)/20:1(11Z)); 1-MLCL(0:0/16:0/16:0/16:0); 2-MLCL(16:0/16:0/16:0/0:0); CDP-DG(14:1(9Z)/14:1(9Z)); CDP-DG(16:1(9Z)/20:1(11Z)); PA(14:1(9Z)/14:1(9Z)); PGP(16:0/16:0); PG(16:0/16:0); Glycerone phosphate

Reactions of these enzymes among the pathway's metabolites
1. PA(14:1(9Z)/14:1(9Z)) + Hydrogen Ion + Cytidine triphosphate => Pyrophosphate + CDP-DG(14:1(9Z)/14:1(9Z)); enzyme: Phosphatidate cytidylyltransferase (CDS1), Phosphatidate cytidylyltransferase, mitochondrial (TAM41)
2. CDP-DG(14:1(9Z)/14:1(9Z)) + Glycerol 3-phosphate => PGP(16:0/16:0) + Hydrogen Ion + Cytidine monophosphate; enzyme: CDP-diacylglycerol--glycerol-3-phosphate 3-phosphatidyltransferase (PGS1)
3. PGP(16:0/16:0) + water => phosphate + PG(16:0/16:0); enzyme: Phosphatidylglycerophosphatase GEP4, mitochondrial (GEP4)
4. PG(16:0/16:0) + CDP-DG(16:1(9Z)/20:1(11Z)) => Cytidine monophosphate + Hydrogen Ion + CL(14:1(9Z)/14:1(9Z)/16:1(9Z)/20:1(11Z)); enzyme: Cardiolipin synthase (CRD1)
5. CL(14:1(9Z)/14:1(9Z)/16:1(9Z)/20:1(11Z)) => 1-MLCL(0:0/16:0/16:0/16:0); enzyme: Cld1p (N1P9W4)
6. 2-MLCL(16:0/16:0/16:0/0:0) => CL(14:1(9Z)/14:1(9Z)/16:1(9Z)/20:1(11Z)); enzyme: Taz1p (N1NWI7)